Lactobacillus paracasei N1115 (Tjmoutinho/Lactobacillus): Methane metabolism
Organism: Lacticaseibacillus paracasei N1115
4 reactions and 7 genes.
The model file names no subsystems; reactions are grouped by the subsystem or pathway that their identifiers have in BiGG, VMH, KEGG or MetaCyc, so a group may be only a fragment of its pathway.

- D-arabino-6-Phospho-hex-3-ulose <=> D-fructose-6-phosphate in the cytosol. D-arabino-hex-3-ulose-6-phosphate isomerase (EC 5.3.1.27), encoded by 1446494_._3_._peg_._224 or 1446494_._3_._peg_._2970.
- ATP + D-fructose-6-phosphate <=> ADP + H+ + D-fructose-1,6-bisphosphate in the cytosol. ATP:D-fructose-6-phosphate 1-phosphotransferase (EC 2.7.1.11), encoded by 1446494_._3_._peg_._1410 or 1446494_._3_._peg_._1573.
- H2O + D-fructose-1,6-bisphosphate => Phosphate + D-fructose-6-phosphate in the cytosol. D-Fructose-1,6-bisphosphate 1-phosphohydrolase (EC 3.1.3.11), encoded by 1446494_._3_._peg_._709 or 1446494_._3_._peg_._1572.
- D-fructose-1,6-bisphosphate <=> Glycerone-phosphate + Glyceraldehyde3-phosphate in the cytosol. D-fructose-1,6-bisphosphate D-glyceraldehyde-3-phosphate-lyase (glycerone-phosphate-forming) (EC 4.1.2.13), encoded by 1446494_._3_._peg_._277.